One subsystem of SRR9205751.asm1 (Gibbons-Lab/2021_microbiome_course_data), a genome-scale metabolic model of an organism or community that the file does not name: 27 reactions and 21 genes.
The model file names no subsystems; reactions are grouped by the subsystem or pathway that their identifiers have in BiGG, VMH, KEGG or MetaCyc, so a group may be only a fragment of its pathway.

reaction | equation | compartment | EC | gene rule | PMID
Acireductone dioxygenase | 1,2-Dihydroxy-5-(methylthio)pent-1-en-3-one + O2 → 4-Methylthio-2-oxobutanoate + Formate + H+ | cytosol | 1.13.11.54 | - | -
Methionine transaminase | 4-Methylthio-2-oxobutanoate + L-Glutamate ⇌ 2-Oxoglutarate + H+ + L-Methionine | cytosol | 2.6.1.5, 2.6.1.57 | k141_66_229 or k141_77_6 | -
Methionine adenosyltransferase | ATP + H2O + L-Methionine → S-Adenosyl-L-methionine + Phosphate + Diphosphate | cytosol | 2.5.1.6 | k141_90_229 or (k141_117_16 and k141_90_229) | -
Cytosine 5 methyltransferase | S-Adenosyl-L-methionine + Cytosine ⇌ 5-Methylcytosine + S-Adenosyl-L-homocysteine + H+ | cytosol | 2.1.1.37 | - | -
S-adenosylhomocysteine nucleosidase | S-Adenosyl-L-homocysteine + H2O → Adenine + S-Ribosyl-L-homocysteine | cytosol | 3.2.2.9 | k141_110_119 | -
Adenosylhomocysteinase | S-Adenosyl-L-homocysteine + H2O ⇌ Adenosine + L-Homocysteine | cytosol | 3.3.1.1 | k141_6_351 | -
Cystathionine beta synthase | L-Homocysteine + L-Serine → L-Cystathionine + H2O | cytosol | 4.2.1.22 | k141_68_9 or k141_6_65 | -
Cystathionine g lyase | L-Cystathionine + H2O → 2-Oxobutanoate + L-Cysteine + Ammonium | cytosol | 4.4.1.1 | k141_60_28 or k141_93_15 | -
Metb1 (rev) | O Acetyl L homoserine + L-Cysteine ⇌ Acetate + L-Cystathionine + H+ | cytosol | 2.5.1.48 | k141_107_4 or k141_60_28 | -
HCYSS2 | Acetate + H+ + L-Homocysteine + Sulfite + Oxidized thioredoxin → O Acetyl L homoserine + Reduced thioredoxin + Thiosulfate | cytosol | - | k141_93_15 | -
O acetylhomoserine  thiol  lyase | O Acetyl L homoserine + Methanethiol → Acetate + H+ + L-Methionine | cytosol | 2.5.1.49 | k141_93_15 or (k141_107_4 and k141_68_9) | -
Methionine g lyase | H2O + L-Methionine → 2-Oxobutanoate + Methanethiol + Ammonium | cytosol | 4.4.1.11 | k141_93_15 | -
Methionine oxidation (spontaneous) | Hydrogen peroxide + L-Methionine → H2O + L-Methionine Sulfoxide | cytosol | - | none (spontaneous) | -
L-methionine-S-oxide reductase | L-Methionine Sulfoxide + Reduced thioredoxin → H2O + L-Methionine + Oxidized thioredoxin | cytosol | 1.8.4.13, 1.8.4.14 | k141_90_66 or k141_93_120 or (k141_101_20 and k141_16_47) or (k141_101_20 and k141_93_120) or (k141_16_47 and k141_90_66) or (k141_90_66 and k141_93_120) | -
Methionine oxidation 2 (spontaneous) | Hydrogen peroxide + L-Methionine → H2O + L-methionine-R-sulfoxide | cytosol | - | none (spontaneous) | -
L-methionine-R-sulfoxide reductase | L-methionine-R-sulfoxide + Reduced thioredoxin → H2O + L-Methionine + Oxidized thioredoxin | cytosol | 1.8.4.14 | k141_90_66 or k141_93_120 or (k141_101_20 and k141_16_47) or (k141_101_20 and k141_93_120) or (k141_16_47 and k141_90_66) or (k141_90_66 and k141_93_120) | -
MS_1 | L-Homocysteine + 5 Methyltetrahydropteroyltri L glutamate C25H36N8O12 ⇌ Tetrahydropteroyltri L glutamate C24H34N8O12 + L-Methionine | cytosol | - | k141_88_346 | -
O acetylhomoserine  thiol  lyase | O Acetyl L homoserine + Hydrogen sulfide → Acetate + H+ + L-Homocysteine | cytosol | 2.5.1.49 | k141_107_4 or k141_93_15 | -
Homocysteine S-methyltransferase | S-Adenosyl-L-methionine + L-Homocysteine → S-Adenosyl-L-homocysteine + H+ + L-Methionine | cytosol | 2.1.1.10 | k141_110_114 or k141_16_5 | -
Methionine synthase | 5-Methyltetrahydrofolate + L-Homocysteine → H+ + L-Methionine + 5,6,7,8-Tetrahydrofolate | cytosol | 2.1.1.13 | k141_16_5 | -
O succinylhomoserine lyase  H2S | Hydrogen sulfide + O-Succinyl-L-homoserine ⇌ L-Homocysteine + Succinate + H+ | cytosol | 2.5.1.-, 2.5.1.48 | k141_107_4 or k141_93_15 | -
O-succinylhomoserine lyase (H2S) | Hydrogen sulfide + O-Succinyl-L-homoserine ⇌ H+ + L-Homocysteine + Succinate | cytosol | 2.5.1.-, 2.5.1.48 | k141_107_4 or k141_93_15 | -
Cystathionine b-lyase | L-Cystathionine + H2O → L-Homocysteine + Ammonium + Pyruvate | cytosol | 4.4.1.8 | k141_30_46 or k141_60_28 or k141_66_16 or k141_93_15 | -
O-succinylhomoserine lyase (L-cysteine) | L-Cysteine + O-Succinyl-L-homoserine → L-Cystathionine + H+ + Succinate | cytosol | 2.5.1.48 | k141_107_4 or k141_60_28 or k141_93_15 | -
Homoserine O trans acetylase | Acetyl-CoA + L-Homoserine → O Acetyl L homoserine + Coenzyme A | cytosol | 2.3.1.31 | k141_77_4 or k141_93_15 | -
Homoserine O-succinyltransferase | L-Homoserine + Succinyl-CoA → Coenzyme A + O-Succinyl-L-homoserine | cytosol | 2.3.1.46 | k141_77_4 | -
O succinylhomoserine lyase  elimination   reversible | H2O + O-Succinyl-L-homoserine → 2-Oxobutanoate + H+ + Ammonium + Succinate | cytosol | 2.5.1.48, 4.2.99.9 | k141_107_4 | -

Genes: k141_110_119, k141_6_351, k141_93_15, k141_107_4, k141_68_9, k141_66_229, k141_77_6, k141_60_28, k141_30_46, k141_66_16, k141_6_65, k141_110_114, k141_16_5, k141_77_4, k141_90_229, k141_117_16, k141_90_66, k141_93_120, k141_101_20, k141_16_47, k141_88_346

Subsystem: Methionine Metabolism